One subsystem of phaeogem Thalassiosira pseudonana, a genome-scale metabolic model of Thalassiosira pseudonana: 4 reactions and 3 genes.

- S-adenosyl-L-methionine + (R)-noradrenaline => normetanephrine + S-adenosyl-L-homocysteine + H+ in the cytosol. S-Adenosyl-L-methionine:catechol O-methyltransferase, encoded by (THAPSDRAFT_268192 and THAPSDRAFT_32375) or (THAPSDRAFT_263800).
- S-adenosyl-L-methionine + (R)-adrenaline => metanephrine + S-adenosyl-L-homocysteine + H+ in the cytosol. S-Adenosyl-L-methionine:catechol O-methyltransferase, encoded by (THAPSDRAFT_268192 and THAPSDRAFT_32375) or (THAPSDRAFT_263800).
- S-adenosyl-L-methionine + 3,4-dihydroxyphenylglycol => 3-methoxy-4-hydroxyphenylglycol + S-adenosyl-L-homocysteine + H+ in the cytosol. 3,4-dihydroxyphenylglycol O-methyltransferase, encoded by (THAPSDRAFT_268192 and THAPSDRAFT_32375) or (THAPSDRAFT_263800).
- S-adenosyl-L-methionine + 3,4-dihydroxymandelate => vanillylmandelate + S-adenosyl-L-homocysteine + H+ in the cytosol. 3,4-dihydroxymandelate O-methyltransferase, encoded by (THAPSDRAFT_268192 and THAPSDRAFT_32375) or (THAPSDRAFT_263800).

Genes: THAPSDRAFT_268192, THAPSDRAFT_32375, THAPSDRAFT_263800

Subsystem: noradrenaline and adrenaline degradation